Pantothenate and CoA biosynthesis in Mannheimia haemolytica M42548
Subsystem of Path2Models BMID000000142234, a genome-scale metabolic model of Mannheimia haemolytica M42548. It holds 14 reactions and 13 genes.
The model assigns no subsystems; reactions are grouped by the KEGG pathway of their KEGG reaction, so a group may be only a fragment of its pathway. Arrows are two-way because the pipeline did not curate directions.

- H(+) + 2 pyruvate <=> CO(2) + 2-acetyllactate in the intracellular. pyruvate:pyruvate acetaldehydetransferase (decarboxylating) (EC 2.2.1.6, 4.1.3.18), encoded by MHH_c11080 or MHH_c11090 or MHH_c20530 or MHH_c20540. KEGG R00006, R00226.
- H(+) + 2-acetyllactate + NADPH <=> NADP(+) + 2,3-dihydroxy-3-methylbutanoate in the intracellular. 2,3-Dihydroxy-3-methylbutanoate:NADP+ oxidoreductase (isomerizing) (EC 1.1.1.86), encoded by MHH_c09300. KEGG R03051, R04439.
- 2,3-dihydroxy-3-methylbutanoate <=> H2O + 3-methyl-2-oxobutanoate in the intracellular. 2,3-Dihydroxy-3-methylbutanoate hydro-lyase (EC 4.2.1.9), encoded by MHH_c13530. KEGG R01209, R04441.
- 3-methyl-2-oxobutanoate + L-glutamate <=> L-valine zwitterion + 2-oxoglutarate in the intracellular. L-Valine:2-oxoglutarate aminotransferase (EC 2.6.1.42, 2.6.1.6), encoded by MHH_c27380 or MHH_c26730. KEGG R01214.
- H(+) + N-[(R)-4-phosphonatopantothenoyl]-L-cysteinate <=> CO(2) + D-pantetheine 4'-phosphate in the intracellular. N-[(R)-4'-Phosphopantothenoyl]-L-cysteine carboxy-lyase (EC 4.1.1.36), encoded by MHH_c08750. KEGG R03269.
- H(+) + D-pantetheine 4'-phosphate + ADP <=> pantetheine + ATP in the intracellular. ATP:pantothenate 4'-phosphotransferase (EC 2.7.1.33, 2.7.1.34), encoded by MHH_c07420. KEGG R02971.
- H(+) + ATP + D-pantetheine 4'-phosphate <=> diphosphate(3-) + 3'-dephospho-CoA(2-) in the intracellular. ATP:pantetheine-4'-phosphate adenylyltransferase (EC 2.7.7.3), encoded by MHH_c26250. KEGG R03035.
- H(+) + CoA + ADP <=> ATP + 3'-dephospho-CoA(2-) in the intracellular. ATP:dephospho-CoA 3'-phosphotransferase (EC 2.7.1.24), encoded by MHH_c15860. KEGG R00130.
- H2O + 3'-dephospho-CoA(2-) <=> 2 H(+) + AMP + D-pantetheine 4'-phosphate in the intracellular. Dephospho-CoA nucleotidohydrolase (EC 3.6.1.9), encoded by MHH_c26250. KEGG R03036.
- H(+) + diphosphate(3-) + AMP + N-[(R)-4-phosphonatopantothenoyl]-L-cysteinate <=> ATP + (R)-4'-phosphopantothenate + L-cysteine zwitterion in the intracellular. (R)-4'-Phosphopantothenate:L-cysteine ligase (EC 6.3.2.5), encoded by MHH_c08750. KEGG R04230.
- (R)-4'-phosphopantothenate + L-cysteine zwitterion + CTP(3-) <=> H(+) + diphosphate(3-) + CMP + N-[(R)-4-phosphonatopantothenoyl]-L-cysteinate in the intracellular. (R)-4'-Phosphopantothenate:L-cysteine ligase (EC 6.3.2.5), encoded by MHH_c08750. KEGG R04231.
- H(+) + N-[(R)-4-phosphonatopantothenoyl]-L-cysteinate + ADP <=> ATP + N-[(R)-pantothenoyl]-L-cysteinate in the intracellular. ATP:pantothenate 4'-phosphotransferase (EC 2.7.1.33), encoded by MHH_c07420. KEGG R04391.
- H(+) + (R)-4'-phosphopantothenate + ADP <=> ATP + (R)-pantothenate in the intracellular. ATP:pantothenate 4'-phosphotransferase (EC 2.7.1.33), encoded by MHH_c07420. KEGG R03018.
- CoA + apo-[acyl-carrier protein] <=> adenosine 3',5'-bisphosphate + holo-[acyl-carrier protein] in the intracellular. CoA:apo-[acyl-carrier-protein] pantetheinephosphotransferase (EC 2.7.8.-, 2.7.8.7), encoded by MHH_c09060. KEGG R01625.

Genes: MHH_c27380, MHH_c26730, MHH_c13530, MHH_c11080, MHH_c11090, MHH_c20530, MHH_c20540, MHH_c15860, MHH_c07420, MHH_c08750, MHH_c09300, MHH_c26250, MHH_c09060